One subsystem of Path2Models BMID000000140467, a genome-scale metabolic model of Marinomonas mediterranea (strain ATCC 700492 / JCM 21426 / NBRC 103028 / MMB-1): 8 reactions and 15 genes.
The model assigns no subsystems; reactions are grouped by the KEGG pathway of their KEGG reaction, so a group may be only a fragment of its pathway. Arrows are two-way because the pipeline did not curate directions.

- H(+) + 4-maleylacetoacetate <=> homogentisate + dioxygen in the intracellular. Homogentisate:oxygen 1,2-oxidoreductase (decyclizing) (EC 1.13.11.5), no gene assigned.
- H2O + acrylonitrile <=> acrylamide in the intracellular. acrylamide hydro-lyase (EC 4.2.1.66, 4.2.1.84), no gene assigned.
- H2O + acrylamide <=> acrylate + NH4(+) in the intracellular. R05551 (EC 3.5.1.4, 3.5.1.49), encoded by MetaCyc_GCPW_159_MONOMER or MetaCyc_GCPW_3704_MONOMER.
- acetate + acryloyl-CoA(4-) <=> acrylate + acetyl-CoA(4-) in the intracellular. R05509 (EC 2.8.3.12), encoded by Marme_3633 or Marme_3634.
- (S)-lactate + acetyl-CoA(4-) <=> lactoyl-CoA(4-) + acetate in the intracellular. R05508 (EC 2.8.3.1), encoded by Marme_2605.
- H(+) + 2 H2O + acrylonitrile <=> H(+) + acrylate + NH4(+) in the intracellular. Acrylonitrile aminohydrolase (EC 3.5.5.1, 3.5.5.5, 3.5.5.7), no gene assigned.
- 4-maleylacetoacetate <=> 4-fumarylacetoacetate(2-) in the intracellular. 4-Maleylacetoacetate cis-trans-isomerase (EC 5.2.1.2), encoded by MetaCyc_GCPW_2246_MONOMER or MetaCyc_GCPW_2468_MONOMER.
- H2O + 4-fumarylacetoacetate(2-) <=> H(+) + acetoacetate + fumarate(2-) in the intracellular. 4-fumarylacetoacetate fumarylhydrolase (EC 3.7.1.2), encoded by Marme_0431 or Marme_2206 or Marme_3100 or MetaCyc_GCPW_438_MONOMER or MetaCyc_GCPW_2248_MONOMER or MetaCyc_GCPW_2260_MONOMER or MetaCyc_GCPW_3064_MONOMER or MetaCyc_GCPW_3182_MONOMER.

Subsystem: Styrene degradation